AGORA2 Streptococcus sanguinis SK408: Peptide metabolism
Organism: Streptococcus sanguinis SK408
19 reactions and 4 genes.

1. alpha-Amino-acid-ester aminoacylhydrolase
   alpha-Amino acid ester + H2O ⇌ alpha-Amino acid + H+ + alcohol  (cytosol)
   Genes: DQM63_RS09625 [WP_002914395.1]

2. Hydrolysis of L-alanyl-L-aspartate, EC 3.4.11.23
   L-alanyl-L-aspartate + H2O ⇌ L-alanine + L-aspartate  (cytosol)
   Genes: (HMPREF9391_RS09960 or WP_002917010.1) or HMPREF9391_RS01630

3. Hydrolysis of L-alanyl-L-glutamine, EC 3.4.11.23
   L-alanyl-L-glutamine + H2O ⇌ L-alanine + L-glutamine  (cytosol)
   Genes: (HMPREF9391_RS09960 or WP_002917010.1) or HMPREF9391_RS01630

4. Hydrolysis of L-alanyl-L-glutamate, EC 3.4.11.23
   L-alanyl-L-glutamate + H2O ⇌ L-alanine + L-glutamate  (cytosol)
   Genes: (WP_002917010.1 or HMPREF9391_RS09960) or HMPREF9391_RS01630

5. Hydrolysis of L-alanylglycine, EC 3.4.11.23
   L-alanylglycine + H2O ⇌ L-alanine + Glycine  (cytosol)
   Genes: (HMPREF9391_RS09960 or WP_002917010.1) or HMPREF9391_RS01630

6. Hydrolysis of L-alanyl-L-histidine, EC 3.4.11.23
   L-alanyl-L-histidine + H2O ⇌ L-alanine + L-histidine  (cytosol)
   Genes: (WP_002917010.1 or HMPREF9391_RS09960) or HMPREF9391_RS01630

7. Hydrolysis of L-alanyl-L-leucine, EC 3.4.11.23
   L-alanyl-L-leucine + H2O ⇌ L-alanine + L-leucine  (cytosol)
   Genes: (WP_002917010.1 or HMPREF9391_RS09960) or HMPREF9391_RS01630

8. Hydrolysis of L-alanyl-L-threonine, EC 3.4.11.23
   L-alanyl-L-threonine + H2O ⇌ L-alanine + L-threonine  (cytosol)
   Genes: (WP_002917010.1 or HMPREF9391_RS09960) or HMPREF9391_RS01630

9. Hydrolysis of L-methionyl-L-alanine, EC 3.4.11.23
   H2O + L-methionyl-L-alanine ⇌ L-alanine + L-methionine  (cytosol)
   Genes: (HMPREF9391_RS09960 or WP_002917010.1) or HMPREF9391_RS01630

10. Hydrolysis of Glycyl-L-methionine, EC 3.4.11.23
   Glycyl-L-methionine + H2O ⇌ Glycine + L-methionine  (cytosol)
   Genes: (WP_002917010.1 or HMPREF9391_RS09960) or HMPREF9391_RS01630

11. Hydrolysis of Glycyl-L-asparagine, EC 3.4.11.23
   Glycyl-L-asparagine + H2O ⇌ L-asparagine + Glycine  (cytosol)
   Genes: (WP_002917010.1 or HMPREF9391_RS09960) or HMPREF9391_RS01630

12. Hydrolysis of Glycyl-L-aspartate, EC 3.4.11.23
   Glycyl-L-aspartate + H2O ⇌ L-aspartate + Glycine  (cytosol)
   Genes: (WP_002917010.1 or HMPREF9391_RS09960) or HMPREF9391_RS01630

13. Hydrolysis of Glycyl-L-glutamine, EC 3.4.11.23
   Glycyl-L-glutamine + H2O ⇌ L-glutamine + Glycine  (cytosol)
   Genes: (HMPREF9391_RS09960 or WP_002917010.1) or HMPREF9391_RS01630

14. Hydrolysis of Glycyl-L-glutamate, EC 3.4.11.23
   Glycyl-L-glutamate + H2O ⇌ L-glutamate + Glycine  (cytosol)
   Genes: (HMPREF9391_RS09960 or WP_002917010.1) or HMPREF9391_RS01630

15. Hydrolysis of Glycylleucine, EC 3.4.11.2
   Glycylleucine + H2O ⇌ Glycine + L-leucine  (cytosol)
   Genes: (HMPREF9391_RS09960 or WP_002917010.1) or HMPREF9391_RS01630

16. Hydrolysis of Glycylphenylalanine, EC 3.4.11.2
   Glycylphenylalanine + H2O ⇌ Glycine + L-phenylalanine  (cytosol)
   Genes: (WP_002917010.1 or HMPREF9391_RS09960) or HMPREF9391_RS01630

17. Hydrolysis of Prolylglycine, EC 3.4.13.18
   Glycylproline + H2O ⇌ Glycine + L-proline  (cytosol)
   Genes: (WP_002917010.1 or HMPREF9391_RS09960) or HMPREF9391_RS01630

18. Hydrolysis of Glycyl-L-tyrosine, EC 3.4.11.23
   Glycyl-L-tyrosine + H2O ⇌ Glycine + L-tyrosine  (cytosol)
   Genes: (WP_002917010.1 or HMPREF9391_RS09960) or HMPREF9391_RS01630

19. Gly-Cys aminopeptidase
   Gly-Cys + H2O → L-cysteine + Glycine  (cytosol)
   Genes: (HMPREF9391_RS09960 or WP_002917010.1) or HMPREF9391_RS01630

Genes: DQM63_RS09625, HMPREF9391_RS09960, WP_002917010.1, HMPREF9391_RS01630